One subsystem of iECIAI1_1343 (SBRG/bigg_models_data), a genome-scale metabolic model of an organism or community that the file does not name: 9 reactions and 12 genes.
The model file names no subsystems; reactions are grouped by the subsystem or pathway that their identifiers have in BiGG, VMH, KEGG or MetaCyc, so a group may be only a fragment of its pathway.

1. alanine racemase, EC 5.1.1.1
   L-Alanine ⇌ D-Alanine  (cytosol)
   Genes: ECIAI1_1207 or ECIAI1_4284

2. D-Amino acid dehydrogenase, EC 1.4.99.1
   D-Alanine + FAD + H2O → FADH2 + Pyruvate + Ammonium  (cytosol)
   Genes: ECIAI1_1206

3. L alanine transaminase, EC 2.6.1.2
   L-Alanine + 2-Oxoglutarate ⇌ Pyruvate + L-Glutamate  (cytosol)
   Genes: ECIAI1_2364 or ECIAI1_2445

4. aspartate transaminase, EC 2.6.1.1
   L-Aspartate + 2-Oxoglutarate ⇌ Oxaloacetate + L-Glutamate  (cytosol)
   Genes: ECIAI1_0969

5. L-asparaginase, EC 3.5.1.1, 3.5.1.38, 3.5.5.4
   L-Asparagine + H2O → Ammonium + L-Aspartate  (periplasm)
   Genes: ECIAI1_3090

6. L-asparaginase, EC 3.5.1.1, 3.5.1.38, 3.5.5.4
   L-Asparagine + H2O → Ammonium + L-Aspartate  (cytosol)
   Genes: ECIAI1_1830 or ECIAI1_0867

7. asparagine synthase (glutamine-hydrolysing), EC 6.3.5.4
   L-Aspartate + L-Glutamine + H2O + ATP C10H12N5O13P3 → H+ + L-Asparagine + L-Glutamate + AMP C10H12N5O7P + Diphosphate  (cytosol)
   Genes: ECIAI1_0651

8. asparagine synthetase, EC 6.3.1.1, 6.3.5.4
   L-Aspartate + ATP C10H12N5O13P3 + Ammonium → L-Asparagine + AMP C10H12N5O7P + H+ + Diphosphate  (cytosol)
   Genes: ECIAI1_3928

9. L-aspartase, EC 4.3.1.1
   L-Aspartate → Ammonium + Fumarate  (cytosol)
   Genes: ECIAI1_4372

Subsystem: Alanine and Aspartate Metabolism